Pathway: Nucleotide metabolism - Pseudomonas berkeleyensis MSPm1
KEGG pathway pber01232
Organism: Pseudomonas berkeleyensis MSPm1
Genes are placed on KEGG's reference pathway by orthology. The organism may not use every step.
Only part of this genome's gene assignments is listed here.
Class: Pathway map

Reactions:
* IMP => Inosine. IMP + H2O <=> Inosine + Orthophosphate (R01126, EC 3.1.3.5). Catalysed by 5'/3'-nucleotidase: surE (HS968_08825).
* AMP => Adenosine. AMP + H2O <=> Adenosine + Orthophosphate (R00183, EC 3.1.3.5). Catalysed by 5'/3'-nucleotidase: surE.
* Xanthosine 5'-phosphate => GMP. ATP + Xanthosine 5'-phosphate + Ammonia <=> AMP + Diphosphate + GMP (R01230, EC 6.3.5.2). Catalysed by GMP synthase (glutamine-hydrolysing): guaA (HS968_19950).
* Xanthosine 5'-phosphate => GMP. ATP + Xanthosine 5'-phosphate + L-Glutamine + H2O <=> AMP + Diphosphate + GMP + L-Glutamate (R01231, EC 6.3.5.2). Catalysed by GMP synthase (glutamine-hydrolysing): guaA.
* GMP => Guanosine. GMP + H2O <=> Guanosine + Orthophosphate (R01227, EC 3.1.3.5). Catalysed by 5'/3'-nucleotidase: surE.
* dGMP => Deoxyguanosine. dGMP + H2O <=> Deoxyguanosine + Orthophosphate (R01968, EC 3.1.3.5). Catalysed by 5'/3'-nucleotidase: surE.
* UMP => Uridine. UMP + H2O <=> Uridine + Orthophosphate (R00963, EC 3.1.3.5). Catalysed by 5'/3'-nucleotidase: surE.
* CMP => Cytidine. CMP + H2O <=> Cytidine + Orthophosphate (R00511, EC 3.1.3.5). Catalysed by 5'/3'-nucleotidase: surE.
* dUMP => Deoxyuridine. dUMP + H2O <=> Deoxyuridine + Orthophosphate (R02102, EC 3.1.3.5). Catalysed by 5'/3'-nucleotidase: surE.
* dCMP => Deoxycytidine. dCMP + H2O <=> Deoxycytidine + Orthophosphate (R01664, EC 3.1.3.5). Catalysed by 5'/3'-nucleotidase: surE.
* dTMP => Thymidine. dTMP + H2O <=> Thymidine + Orthophosphate (R01569, EC 3.1.3.5). Catalysed by 5'/3'-nucleotidase: surE.
* dTTP => dTMP. dTTP + H2O <=> dTMP + Diphosphate (R11323, EC 3.6.1.9, 3.6.1.-). Catalysed by nucleoside triphosphate diphosphatase: mazG (HS968_10430); nucleoside triphosphate pyrophosphatase: maf (HS968_21425).
* Xanthosine 5'-phosphate => Xanthosine. Xanthosine 5'-phosphate + H2O <=> Xanthosine + Orthophosphate (R02719, EC 3.1.3.5). Catalysed by 5'/3'-nucleotidase: surE.
* ATP => AMP. ATP + H2O <=> AMP + Diphosphate (R00087, EC 3.6.1.9). Catalysed by nucleoside triphosphate diphosphatase: mazG.
* GTP => GMP. GTP + H2O <=> GMP + Diphosphate (R00426, EC 3.6.1.9). Catalysed by nucleoside triphosphate diphosphatase: mazG.
* UTP => UMP. UTP + H2O <=> UMP + Diphosphate (R00662, EC 3.6.1.9, 3.6.1.-). Catalysed by nucleoside triphosphate diphosphatase: mazG; nucleoside triphosphate pyrophosphatase: maf.
* CTP => CMP. CTP + H2O <=> CMP + Diphosphate (R00515, EC 3.6.1.9, 3.6.1.-). Catalysed by nucleoside triphosphate diphosphatase: mazG; nucleoside triphosphate pyrophosphatase: maf.
* 2'-Deoxyinosine 5'-phosphate => Deoxyinosine. 2'-Deoxyinosine 5'-phosphate + H2O <=> Deoxyinosine + Orthophosphate (R12958, EC 3.1.3.5). Catalysed by 5'/3'-nucleotidase: surE.
* dAMP => Deoxyadenosine. dAMP + H2O <=> Deoxyadenosine + Orthophosphate (R02088, EC 3.1.3.5). Catalysed by 5'/3'-nucleotidase: surE.
